A KEGG organism pathway
Organism: Mycobacterium sp. JS623 (Prokaryotes > Bacteria > Actinomycetota > Mycobacterium)
The steps and any description are KEGG's general ones. This genome's genes are matched to them by orthology.

Reaction sequence 1:
(1) Sulfate => Adenylyl sulfate. ATP + Sulfate <=> Diphosphate + Adenylyl sulfate (R00529, EC 2.7.7.4). Catalysed by bifunctional enzyme CysN/CysC: Mycsm_04761; sulfate adenylyltransferase subunit 2: Mycsm_04762.
(2) Adenylyl sulfate => 3'-Phosphoadenylyl sulfate. ATP + Adenylyl sulfate <=> ADP + 3'-Phosphoadenylyl sulfate (R00509, EC 2.7.1.25). Catalysed by bifunctional enzyme CysN/CysC: Mycsm_04761.
(3) 3'-Phosphoadenylyl sulfate => Sulfite. Thioredoxin + 3'-Phosphoadenylyl sulfate <=> Thioredoxin disulfide + Sulfite + Adenosine 3',5'-bisphosphate (R02021, EC 1.8.4.8). Catalysed by phosphoadenosine phosphosulfate reductase: Mycsm_04104, Mycsm_07118, Mycsm_07256.
(4) Sulfite => Hydrogen sulfide. Hydrogen sulfide + 3 NADP+ + 3 H2O <=> Sulfite + 3 NADPH + 3 H+ (R00858, EC 1.8.1.2). Catalysed by sulfite reductase (NADPH) flavoprotein alpha-component: Mycsm_03826. Alternatively: Hydrogen sulfide + 6 Oxidized ferredoxin + 3 H2O <=> Sulfite + 6 Reduced ferredoxin + 6 H+ (R00859, EC 1.8.7.1). Catalysed by sulfite reductase (ferredoxin): Mycsm_04103.

Further reactions:
Hydrogen sulfide => L-Cysteine. O-Acetyl-L-serine + Hydrogen sulfide <=> L-Cysteine + Acetate (R00897, EC 2.5.1.47). Catalysed by cysteine synthase: Mycsm_05991.
Links Hydrogen sulfide and Sulfur. Hydrogen sulfide + NAD+ <=> Sulfur + NADH + H+ (R10419, EC 1.8.1.18). Catalysed by CoA-dependent NAD(P)H sulfur oxidoreductase: Mycsm_01876.
Links Hydrogen sulfide and Sulfur. Hydrogen sulfide + NADP+ <=> Sulfur + NADPH + H+ (R10438, EC 1.8.1.18). Catalysed by CoA-dependent NAD(P)H sulfur oxidoreductase: Mycsm_01876.

Name of this pathway: Sulfur cycle - Mycobacterium sp. JS623
KEGG pathway msa01320
Class: Pathway map

Modules complete in this genome:
Assimilatory sulfate reduction, sulfate => H2S (M00176)
Sulfur reduction, sulfur => sulfide (M00986)
